One subsystem of Latilactobacillus_curvatus_ELA204033__testmultiplegenomes.RAST.fbamodel (TheMEMOLab/SalmonMicrobialGenomeAtlas_SMGA), a genome-scale metabolic model of Latilactobacillus curvatus: 3 reactions and 4 genes.
The model file names no subsystems; reactions are grouped by the subsystem or pathway that their identifiers have in BiGG, VMH, KEGG or MetaCyc, so a group may be only a fragment of its pathway.

1. 2 5 Diaminopyrimidine nucleoside triphosphate mutase, EC 3.5.4.16
   2,5-Diaminopyrimidine nucleoside triphosphate <-> 2,5-Diamino-6-(5'-triphosphoryl-3',4'-trihydroxy-2'-oxopentyl)- amino-4-oxopyrimidine  (cytosol_0)
   Genes: Latilactobacillus_curvatus_ELA204033__testmultiplegenomes.RAST.CDS.638 or Latilactobacillus_curvatus_ELA204033__testmultiplegenomes.RAST.CDS.637

2. 2 Amino 4 hydroxy 6 erythro 1 2 3 trihydroxypropyl dihydropteridine triphosphate hydrolase, EC 3.5.4.16
   2,5-Diamino-6-(5'-triphosphoryl-3',4'-trihydroxy-2'-oxopentyl)- amino-4-oxopyrimidine -> H2O + 7,8-Dihydroneopterin 3'-triphosphate  (cytosol_0)
   Genes: Latilactobacillus_curvatus_ELA204033__testmultiplegenomes.RAST.CDS.1438

3. 7,8-dihydropteroate:L-glutamate ligase (ADP-forming), EC 6.3.2.12, 6.3.2.17
   ATP + L-Glutamate + Dihydropteroate -> ADP + Phosphate + H+ + Dihydrofolate  (cytosol_0)
   Genes: Latilactobacillus_curvatus_ELA204033__testmultiplegenomes.RAST.CDS.1475 and Latilactobacillus_curvatus_ELA204033__testmultiplegenomes.RAST.CDS.1475

Genes: Latilactobacillus_curvatus_ELA204033__testmultiplegenomes.RAST.CDS.1438, Latilactobacillus_curvatus_ELA204033__testmultiplegenomes.RAST.CDS.638, Latilactobacillus_curvatus_ELA204033__testmultiplegenomes.RAST.CDS.637, Latilactobacillus_curvatus_ELA204033__testmultiplegenomes.RAST.CDS.1475

Subsystem: Folate biosynthesis